One subsystem of phaeogem Ectocarpus sp6 SP, a genome-scale metabolic model of Ectocarpus: 5 reactions and 40 genes.

1. 1-phosphatidyl-1D-myo-inositol-4,5-bisphosphate inositoltrisphosphohydrolase
   a 1-phosphatidyl-1D-myo-inositol 4,5-bisphosphate + H2O → a 1,2-diacyl-sn-glycerol + D-myo-inositol (1,4,5)-trisphosphate + H+  (cytosol)
   Genes: (Ecto_sp6_S_contig17_4952_1) or (Ecto_sp6_S_contig11_1312_1) or (Ecto_sp6_S_contig61_14917_1)

2. N-acylphosphatidylethanolamine-specific phospholipase D
   a phosphatidylcholine + H2O → a phosphatidate + choline + H+  (cytosol)
   Genes: (Ecto_sp6_S_contig65_15390_1) or (Ecto_sp6_S_contig98_18739_1)

3. phosphatidylcholine 1-acylhydrolase
   a phosphatidylcholine + H2O → a 1-lysophosphatidylcholine + a fatty acid + H+  (cytosol)
   Genes: (Ecto_sp6_S_contig133_3199_1 and Ecto_sp6_S_contig133_3021_1) or (Ecto_sp6_S_contig21_6509_1) or (Ecto_sp6_S_contig46_12630_1) or (Ecto_sp6_S_contig33_9970_1) or (Ecto_sp6_S_contig71_16287_1 and Ecto_sp6_S_contig71_16286_1) or (Ecto_sp6_S_contig29_8547_1) or (Ecto_sp6_S_contig22_6921_1)

4. Lecithinase A
   H2O + a phosphatidylcholine → a 2-lysophosphatidylcholine + a fatty acid + H+  (cytosol)
   Genes: (Ecto_sp6_S_contig269_8093_1 and Ecto_sp6_S_contig25_7614_1) or (Ecto_sp6_S_contig7_15897_1) or (Ecto_sp6_S_contig100_694_1) or (Ecto_sp6_S_contig40_11745_1) or (Ecto_sp6_S_contig29_8618_1) or (Ecto_sp6_S_contig97_18735_1) or (Ecto_sp6_S_contig12_2069_1) or (Ecto_sp6_S_contig29_8619_1) or (Ecto_sp6_S_contig6_14640_1) or (Ecto_sp6_S_contig128_2556_1) or (Ecto_sp6_S_contig2_5960_1) or (Ecto_sp6_S_contig332_10069_1 and Ecto_sp6_S_contig166_4725_1 and Ecto_sp6_S_contig166_4722_1 and Ecto_sp6_S_contig166_4724_1 and Ecto_sp6_S_contig166_4717_1 and Ecto_sp6_S_contig166_4726_1 and Ecto_sp6_S_contig332_10071_1 and Ecto_sp6_S_contig166_4716_1 and Ecto_sp6_S_contig102_828_1) or (Ecto_sp6_S_contig51_13597_1) or (Ecto_sp6_S_contig29_8618_1 and Ecto_sp6_S_contig29_8619_1) or (Ecto_sp6_S_contig46_12630_1) or (Ecto_sp6_S_contig3_9154_1) or (Ecto_sp6_S_contig120_2225_1)

5. phospholipase C
   a phosphatidylcholine + H2O → a 1,2-diacyl-sn-glycerol + phosphocholine + H+  (cytosol)
   Genes: (Ecto_sp6_S_contig6_14538_1) or (Ecto_sp6_S_contig96_18630_1) or (Ecto_sp6_S_contig11_1312_1)

Genes: Ecto_sp6_S_contig17_4952_1, Ecto_sp6_S_contig11_1312_1, Ecto_sp6_S_contig61_14917_1, Ecto_sp6_S_contig65_15390_1, Ecto_sp6_S_contig98_18739_1, Ecto_sp6_S_contig133_3199_1, Ecto_sp6_S_contig133_3021_1, Ecto_sp6_S_contig21_6509_1, Ecto_sp6_S_contig46_12630_1, Ecto_sp6_S_contig33_9970_1, Ecto_sp6_S_contig71_16287_1, Ecto_sp6_S_contig71_16286_1, Ecto_sp6_S_contig29_8547_1, Ecto_sp6_S_contig22_6921_1, Ecto_sp6_S_contig269_8093_1, Ecto_sp6_S_contig25_7614_1, Ecto_sp6_S_contig7_15897_1, Ecto_sp6_S_contig100_694_1, Ecto_sp6_S_contig40_11745_1, Ecto_sp6_S_contig29_8618_1, Ecto_sp6_S_contig97_18735_1, Ecto_sp6_S_contig12_2069_1, Ecto_sp6_S_contig29_8619_1, Ecto_sp6_S_contig6_14640_1, Ecto_sp6_S_contig128_2556_1, Ecto_sp6_S_contig2_5960_1, Ecto_sp6_S_contig332_10069_1, Ecto_sp6_S_contig166_4725_1, Ecto_sp6_S_contig166_4722_1, Ecto_sp6_S_contig166_4724_1, Ecto_sp6_S_contig166_4717_1, Ecto_sp6_S_contig166_4726_1, Ecto_sp6_S_contig332_10071_1, Ecto_sp6_S_contig166_4716_1, Ecto_sp6_S_contig102_828_1, Ecto_sp6_S_contig51_13597_1, Ecto_sp6_S_contig3_9154_1, Ecto_sp6_S_contig120_2225_1, Ecto_sp6_S_contig6_14538_1, Ecto_sp6_S_contig96_18630_1

Subsystem: phospholipases